One subsystem of AGORA2 Lactobacillus rhamnosus ATCC 8530, a genome-scale metabolic model of Lactobacillus rhamnosus ATCC 8530, version 2.01: 12 reactions and 14 genes.
Reactions are grouped by the subsystem they have in other AGORA2 strains.

1. NAD Kinase, EC 2.7.1.23
   ATP + Nicotinamide adenine dinucleotide → ADP + proton + Nicotinamide adenine dinucleotide phosphate  (cytoplasm)
   Genes: EL173_RS04715 or LRHK_RS04055

2. NAD kinase (dTTP), EC 2.7.1.23
   dTTP + Nicotinamide adenine dinucleotide → dTDP + proton + Nicotinamide adenine dinucleotide phosphate  (cytoplasm)
   Genes: LRHK_RS04055 or EL173_RS04715

3. nicotinamide-nucleotide adenylyltransferase, EC 2.7.7.1, 2.7.7.18
   ATP + proton + NMN → Nicotinamide adenine dinucleotide + Diphosphate  (cytoplasm)
   Genes: LRHK_RS07730

4. NMN phosphatase, EC 3.1.3.2
   ADP + proton + NMN → ATP + N-Ribosylnicotinamide  (cytoplasm)
   Genes: LRHK_RS07150

5. Purine-Nucleoside Phosphorylase, EC 2.4.2.-, 2.4.2.1
   hydrogenphosphate + N-Ribosylnicotinamide ⇌ proton + Nicotinamide + alpha-D-Ribose 1-phosphate  (cytoplasm)
   Genes: LRHK_RS01450 or deoD

6. nicotinamidase, EC 3.5.1.19
   Water + Nicotinamide → Nicotinate + Ammonium  (cytoplasm)
   Genes: LRHK_RS12920

7. NAPRTase, EC 2.4.2.11
   proton + Nicotinate + 5-Phospho-alpha-D-ribose 1-diphosphate → Nicotinate D-ribonucleotide + Diphosphate  (cytoplasm)
   Genes: WP_005690720.1 or WP_014571412.1 or LRHK_RS12925 or LRHK_RS08310

8. Nicotinate-Nucleotide Adenylyltransferase, EC 2.7.7.1, 2.7.7.18
   ATP + proton + Nicotinate D-ribonucleotide → Deamino-NAD+ + Diphosphate  (cytoplasm)
   Genes: 1088720.3.1644_4.peg

9. NAD synthase (nh3), EC 6.3.1.5, 6.3.5.1
   ATP + Deamino-NAD+ + Ammonium → AMP + proton + Nicotinamide adenine dinucleotide + Diphosphate  (cytoplasm)
   Genes: 1088720.3.1768.peg

10. NAD Synthase (Glutamine-Hydrolysing), EC 6.3.5.1
   ATP + Deamino-NAD+ + L-glutamine + Water → AMP + L-glutamate + proton + Nicotinamide adenine dinucleotide + Diphosphate  (cytoplasm)
   Genes: purS

11. Nicotinate-nucleotide dimethylbenzimidazole phosphoribosyltransferase, EC 2.4.2.21
   5,6-Dimethylbenzimidazole + Nicotinate D-ribonucleotide → N1-(5-Phospho-alpha-D-ribosyl)-5,6-dimethylbenzimidazole + proton + Nicotinate  (cytoplasm)

12. nucleotide phosphatase, EC 2.4.2.1
   proton + Nicotinate + alpha-D-Ribose 1-phosphate ⇌ Nicotinate D-ribonucleoside + hydrogenphosphate  (cytoplasm)
   Genes: LRHK_RS01450 or deoD

Subsystem: NAD metabolism